Butanoate metabolism in Staphylococcus epidermidis VCU129
Subsystem of AGORA2 Staphylococcus epidermidis VCU129, a genome-scale metabolic model of Staphylococcus epidermidis VCU129, version 2.01. It holds 7 reactions and 12 genes.

reaction | equation | compartment | EC | gene rule | PMID
2HYDOGDH: 2-hydroxyglutarate dehydrogenase | 2-Oxoglutarate + H+ + NADH ⇌ 2-hydroxyglutarate + NAD+ | cytosol | 1.1.99.2 | WP_002491785.1 | -
ACLDC: acetolactate decarboxylase | (S)-2-Acetolactate + H+ → (R)-Acetoin + CO2 | cytosol | 4.1.1.5 | WP_002447055.1 or SEVCU129_RS11085 | -
ACTNDH: acetoin dehydrogenase complex | (R)-Acetoin + CoA + NAD+ ⇌ Acetaldehyde + Acetyl-CoA + H+ + NADH | cytosol | 2.3.1.190 | SEVCU129_RS06555 and SEVCU129_RS06570 and SEVCU129_RS06560 and SEVCU129_RS06565 | -
BTDD_RR: R R butanediol dehydrogenase | R R 2 3 Butanediol + NAD+ ⇌ (R)-Acetoin + H+ + NADH | cytosol | 1.1.1.4 | SEVCU129_RS10750 | -
ACOAD1: acyl-CoA dehydrogenase (butanoyl-CoA) | crotonoyl-CoA(4-) + H+ + NADH ⇌ Butanoyl-CoA + NAD+ | cytosol | 1.3.8.1 | SEVCU129_RS02820 | -
PHPB2i: acetoacetyl-CoA reductase reversible | Acetoacetyl-CoA + H+ + NADPH → (S)-3-hydroxybutanoyl-CoA(4-) + NADP+ | cytosol | - | (SEVCU129_RS07720 or WP_002485988.1) or (WP_002485988.1 or SEVCU129_RS07720) | -
SBTDOX: (S,S)-Butane-2,3-diol:NAD+ oxidoreductase | (S,S)-2,3-Butanediol + NAD+ ⇌ (S)-Acetoin + H+ + NADH | cytosol | 1.1.1.76 | SEVCU129_RS06290 | -